Fatty acid degradation - Helicobacter pylori 52
KEGG pathway hpz00071
Organism: Helicobacter pylori 52 (Prokaryotes > Bacteria > Campylobacterota > Helicobacter)
Genes are placed on KEGG's reference pathway by orthology. The organism may not use every step.
Class: Metabolism > Lipid metabolism

Reactions:
* 3-Oxohexanoyl-CoA <=> Butanoyl-CoA + Acetyl-CoA. Acetyl-CoA + Butanoyl-CoA <=> CoA + 3-Oxohexanoyl-CoA (R01177, EC 2.3.1.9). Catalysed by acetyl-CoA C-acetyltransferase: HPKB_0657.
* Acetoacetyl-CoA <=> Acetyl-CoA. 2 Acetyl-CoA <=> CoA + Acetoacetyl-CoA (R00238, EC 2.3.1.9). Catalysed by acetyl-CoA C-acetyltransferase: HPKB_0657.
